Inorganic Ion Transport and Metabolism in Escherichia coli str. K-12 substr. MG1655
Subsystem of SO4tex (BioSystemsUM/BioISO), a genome-scale metabolic model of Escherichia coli str. K-12 substr. MG1655. It holds 112 reactions and 82 genes.

- silver [cytoplasm] + H+ [extracellular] -> H+ [cytoplasm] + silver [extracellular]. silver transport out via proton antiport, encoded by cusC [b0572] and cusF [b0573] and cusB [b0574] and cusA [b0575].
- 2 Aerobactin + FADH2 -> 2 aerobactin minus Fe3 + FAD + 2 Fe2+ + 2 H+ in the cytoplasm. aerobactin reductase, no gene assigned.
- aerobactin minus Fe3 [cytoplasm] + H+ [periplasm] -> H+ [cytoplasm] + aerobactin minus Fe3 [periplasm]. aerobactin secretion (to periplasm), no gene assigned.
- Fe2+ [cytoplasm] + H+ [periplasm] -> H+ [cytoplasm] + Fe2+ [periplasm]. iron (Fe+2) transport out via proton antiport (periplasm), encoded by fieF [b3915].
- ATP [cytoplasm] + H2O [cytoplasm] + Fe2+ [periplasm] -> ADP [cytoplasm] + Fe2+ [cytoplasm] + H+ [cytoplasm] + Phosphate [cytoplasm]. iron (II) transport via ABC system (periplasm), encoded by feoB [b3409].
- Fe2+ [periplasm] + H+ [periplasm] -> Fe2+ [cytoplasm] + H+ [cytoplasm]. iron (II) transport in via proton symport (periplasm), encoded by mntH [b2392].
- Fe2+ [periplasm] -> Fe2+ [cytoplasm]. iron (+2) transport in via permease (no H+), encoded by zupT [b3040].
- 4 Fe2+ + 4 H+ + O2 -> 4 Fe3+ + 2 H2O in the periplasm. ferroxidase (EC 1.16.3.1), encoded by cueO [b0123].
- ATP [cytoplasm] + H2O [cytoplasm] + Fe3+ [periplasm] -> ADP [cytoplasm] + Fe3+ [cytoplasm] + H+ [cytoplasm] + Phosphate [cytoplasm]. iron (III) transport via ABC system (periplasm to cytoplasm) (EC 3.6.3.30), no gene assigned.
- 2 Aerobactin + Reduced FMN -> 2 aerobactin minus Fe3 + 2 Fe2+ + FMN + 2 H+ in the cytoplasm. aerobactin reductase, no gene assigned.
- 2 Aerobactin + Reduced riboflavin -> 2 aerobactin minus Fe3 + 2 Fe2+ + 2 H+ + Riboflavin in the cytoplasm. aerobactin reductase, no gene assigned.
- aerobactin minus Fe3 + Fe3+ -> Aerobactin in the extracellular. aerobactin Fe-loading reaction (spontaneous), spontaneous (no gene).
- Calcium [cytoplasm] + H+ [periplasm] -> H+ [cytoplasm] + Calcium [periplasm]. calcium (Ca+2) transport out via proton antiport (periplasm), encoded by chaA [b1216].
- Calcium [cytoplasm] + Sodium [periplasm] <-> Sodium [cytoplasm] + Calcium [periplasm]. calcium / sodium antiporter (1:1), encoded by yrbG [b3196].
- H+ [cytoplasm] + 2 Chloride [periplasm] -> 2 Chloride [cytoplasm] + H+ [periplasm]. chloride transport out via proton antiport (2:1) (periplasm), encoded by clcA [b0155] or clcB [b1592].
- 2 coprogen + FADH2 -> 2 coprogen unloaded (no Fe(III)) + FAD + 2 Fe2+ + 2 H+ in the cytoplasm. coprogen(Fe(III)) reductase, no gene assigned.
- coprogen unloaded (no Fe(III)) [cytoplasm] + H+ [periplasm] -> H+ [cytoplasm] + coprogen unloaded (no Fe(III)) [periplasm]. coprogen unloaded secretion, no gene assigned.
- coprogen unloaded (no Fe(III)) [periplasm] + H+ [periplasm] -> H+ [cytoplasm] + coprogen unloaded (no Fe(III)) [extracellular]. coprogen unloaded secretion (extracellular), no gene assigned.
- coprogen unloaded (no Fe(III)) + Fe3+ -> coprogen in the extracellular. coprogen Fe-loading reaction (spontaneaous), spontaneous (no gene).
- 2 coprogen + Reduced FMN -> 2 coprogen unloaded (no Fe(III)) + 2 Fe2+ + FMN + 2 H+ in the cytoplasm. coprogen(Fe(III)) reductase, no gene assigned.
- 2 coprogen + Reduced riboflavin -> 2 coprogen unloaded (no Fe(III)) + 2 Fe2+ + 2 H+ + Riboflavin in the cytoplasm. coprogen(Fe(III)) reductase, no gene assigned.
- ATP [cytoplasm] + Cu+ [cytoplasm] + H2O [cytoplasm] -> ADP [cytoplasm] + H+ [cytoplasm] + Phosphate [cytoplasm] + Cu+ [periplasm]. Copper (Cu +1) ABC transporter (periplasm) (EC 3.6.3.54), encoded by copA [b0484].
- 4 Cu+ + 4 H+ + O2 -> 4 Cu2+ + 2 H2O in the periplasm. Cuprous Oxidase (Cu+1) (EC 1.16.3), encoded by cueO [b0123].
- Cu2+ [periplasm] -> Cu2+ [cytoplasm]. copper transport in via permease (no H+), encoded by zupT [b3040].
- ATP [cytoplasm] + Cu2+ [cytoplasm] + H2O [cytoplasm] -> ADP [cytoplasm] + H+ [cytoplasm] + Phosphate [cytoplasm] + Cu2+ [periplasm]. Copper (Cu+2) ABC transporter (periplasm) (EC 3.6.3, 3.6.3.4), encoded by zntA [b3469].
- Hydrogen cyanide + Thiosulfate -> H+ + Sulfite + Thiocyanate in the periplasm. Cyanide sulfurtransferase (periplasmic) (EC 2.8.1.1), encoded by pspE [b1308].
- Reduced FMN + Isethionic acid + O2 -> FMN + Glycolaldehyde + H+ + H2O + Sulfite in the cytoplasm. FMNH2-dependent monooxygenase (EC 1.14.14.5), encoded by ssuD [b0935].
- Reduced FMN + methanesulfonate + O2 -> Formaldehyde + FMN + H+ + H2O + Sulfite in the cytoplasm. FMNH2-dependent monooxygenase (methanesulfonate) (EC 1.14.14.34, 1.14.14.5, 1.14.14.), encoded by ssuD [b0935].
- ethanesulfonate + Reduced FMN + O2 -> Acetaldehyde + FMN + H+ + H2O + Sulfite in the cytoplasm. FMNH2-dependent monooxygenase (ethanesulfonate), encoded by ssuD [b0935].
- butanesulfonate + Reduced FMN + O2 -> Butanal + FMN + H+ + H2O + Sulfite in the cytoplasm. FMNH2-dependent monooxygenase (butanesulfonate) (EC 1.14.14.5), encoded by ssuD [b0935].
- Reduced FMN + O2 + sulfoacetate -> FMN + Glyoxylate + H+ + H2O + Sulfite in the cytoplasm. FMNH2-dependent monooxygenase (sulfoacetate), encoded by ssuD [b0935].
- ATP [cytoplasm] + H2O [cytoplasm] + Fe(III)dicitrate [periplasm] -> ADP [cytoplasm] + 2 Citrate [cytoplasm] + Fe3+ [cytoplasm] + H+ [cytoplasm] + Phosphate [cytoplasm]. iron transport from ferric-dicitrate via ABC system (periplasm), encoded by fecB [b4290] and fecC [b4289] and fecD [b4288] and fecE [b4287].
- ATP [cytoplasm] + H2O [cytoplasm] + ferric 2,3-dihydroxybenzoylserine [periplasm] -> ADP [cytoplasm] + ferric 2,3-dihydroxybenzoylserine [cytoplasm] + H+ [cytoplasm] + Phosphate [cytoplasm]. ferric 2,3-dihydroxybenzoylserine transport via ABC system (periplasm), encoded by fepB [b0592] and fepC [b0588] and fepD [b0590] and fepG [b0589].
- ferric 2,3-dihydroxybenzoylserine -> 2,3-dihydroxybenzoylserine + Fe3+ in the cytoplasm. release of Fe(III) from ferric 2,3-dihydroxybenzoylserine, no gene assigned.
- ATP [cytoplasm] + H2O [cytoplasm] + Fe(III)hydroxamate [periplasm] -> ADP [cytoplasm] + Fe(III)hydroxamate [cytoplasm] + H+ [cytoplasm] + Phosphate [cytoplasm]. ferric-dicitrate transport via ABC system (periplasm), encoded by fhuB [b0153] and fhuC [b0151] and fhuD [b0152].
- FADH2 + 2 Fe(III)hydroxamate -> FAD + 2 Fe2+ + 2 Fe(III)hydoxamate, unloaded + 2 H+ in the cytoplasm. Fe(III)hydroxamate reductase, no gene assigned.
- Fe(III)hydoxamate, unloaded [cytoplasm] + H+ [periplasm] -> H+ [cytoplasm] + Fe(III)hydoxamate, unloaded [periplasm]. Fe(III)hydroxamate unloaded secretion, no gene assigned.
- Fe(III)hydoxamate, unloaded [periplasm] + H+ [periplasm] -> H+ [cytoplasm] + Fe(III)hydoxamate, unloaded [extracellular]. Fe(III)hydroxamate unloaded secretion (extracellular), no gene assigned.
- Fe3+ + Fe(III)hydoxamate, unloaded -> Fe(III)hydroxamate in the extracellular. Fe(III) hydroxamate Fe-loading reaction (spontaneaous), spontaneous (no gene).
- 2 Fe(III)hydroxamate + Reduced FMN -> 2 Fe2+ + 2 Fe(III)hydoxamate, unloaded + FMN + 2 H+ in the cytoplasm. Fe(III)hydroxamate reductase, no gene assigned.
- 2 Fe(III)hydroxamate + Reduced riboflavin -> 2 Fe2+ + 2 Fe(III)hydoxamate, unloaded + 2 H+ + Riboflavin in the cytoplasm. Fe(III)hydroxamate reductase, no gene assigned.
- ATP [cytoplasm] + H2O [cytoplasm] + Ferrichrome [periplasm] -> ADP [cytoplasm] + Ferrichrome [cytoplasm] + H+ [cytoplasm] + Phosphate [cytoplasm]. ferrichrome transport via ABC system (periplasm) (EC 3.6.3.34), encoded by fhuB [b0153] and fhuC [b0151] and fhuD [b0152].
- FADH2 + 2 Ferrichrome -> FAD + 2 Fe2+ + 2 Ferrichrome minus Fe(III) + 2 H+ in the cytoplasm. Ferrichrome reductase, no gene assigned.
- Ferrichrome minus Fe(III) [cytoplasm] + H+ [periplasm] -> H+ [cytoplasm] + Ferrichrome minus Fe(III) [periplasm]. ferrichrome (minus Fe) secretion (to periplasm), no gene assigned.
- Ferrichrome minus Fe(III) [periplasm] + H+ [periplasm] -> H+ [cytoplasm] + Ferrichrome minus Fe(III) [extracellular]. ferrichrome (minus Fe) secretion (to extracellular), no gene assigned.
- Fe3+ + Ferrichrome minus Fe(III) -> Ferrichrome in the extracellular. ferrichrome Fe(III)-loading reaction (spontaneous), spontaneous (no gene).
- 2 Ferrichrome + Reduced FMN -> 2 Fe2+ + 2 Ferrichrome minus Fe(III) + FMN + 2 H+ in the cytoplasm. Ferrichrome reductase, no gene assigned.
- 2 Ferrichrome + Reduced riboflavin -> 2 Fe2+ + 2 Ferrichrome minus Fe(III) + 2 H+ + Riboflavin in the cytoplasm. Ferrichrome reductase, no gene assigned.
- ATP [cytoplasm] + H2O [cytoplasm] + Fe-enterobactin [periplasm] -> ADP [cytoplasm] + Fe-enterobactin [cytoplasm] + H+ [cytoplasm] + Phosphate [cytoplasm]. Fe-enterobactin transport via ABC system (periplasm) (EC 3.6.3.34), encoded by fepB [b0592] and fepC [b0588] and fepD [b0590] and fepG [b0589].
- Fe-enterobactin + 3 H2O -> 3 2,3-dihydroxybenzoylserine + Fe3+ + 3 H+ in the cytoplasm. Enterochelin Esterase (Fe containing), encoded by fes [b0585].
- FADH2 + 2 Fe-enterobactin -> 2 Enterochelin + FAD + 2 Fe2+ + 2 H+ in the cytoplasm. Fe-enterobactin reduction (Fe(III)-unloading), no gene assigned.
- Enterochelin + 3 H2O -> 3 2,3-dihydroxybenzoylserine + 3 H+ in the cytoplasm. Enterochelin Esterase (EC 3.1.1), encoded by fes [b0585].
- 2 Fe-enterobactin + Reduced FMN -> 2 Enterochelin + 2 Fe2+ + FMN + 2 H+ in the cytoplasm. Fe-enterobactin reduction (Fe(III)-unloading), no gene assigned.
- 2 Fe-enterobactin + Reduced riboflavin -> 2 Enterochelin + 2 Fe2+ + 2 H+ + Riboflavin in the cytoplasm. Fe-enterobactin reduction (Fe(III)-unloading), no gene assigned.
- Enterochelin [periplasm] + H+ [periplasm] -> H+ [cytoplasm] + Enterochelin [extracellular]. enterochelin transport (secretion periplasm), encoded by tolC [b3035].
- Enterochelin + Fe3+ -> Fe-enterobactin in the extracellular. enterobactin Fe(III) binding (spontaneous), spontaneous (no gene).
- ATP [cytoplasm] + H2O [cytoplasm] + ferroxamine [periplasm] -> ADP [cytoplasm] + ferroxamine [cytoplasm] + H+ [cytoplasm] + Phosphate [cytoplasm]. ferroxamine transport via ABC system (periplasm), encoded by fhuB [b0153] and fhuC [b0151] and fhuD [b0152].
- FADH2 + 2 ferroxamine -> FAD + 2 Fe2+ + 2 ferroxamine minus Fe(3) + 2 H+ in the cytoplasm. ferroxamine reductase, encoded by fhuF [b4367].
- ferroxamine minus Fe(3) [cytoplasm] + H+ [periplasm] -> H+ [cytoplasm] + ferroxamine minus Fe(3) [periplasm]. ferroxamine (minus Fe3) secretion (to periplasm), no gene assigned.
- ferroxamine minus Fe(3) [periplasm] + H+ [periplasm] -> H+ [cytoplasm] + ferroxamine minus Fe(3) [extracellular]. ferroxamine (minus Fe3) secretion (to extracellular), no gene assigned.
- Fe3+ + ferroxamine minus Fe(3) -> ferroxamine in the extracellular. ferroxamine Fe3-loading reaction (spontaneous), spontaneous (no gene).
- 2 ferroxamine + Reduced FMN -> 2 Fe2+ + 2 ferroxamine minus Fe(3) + FMN + 2 H+ in the cytoplasm. ferroxamine reductase, encoded by fhuF [b4367].
- 2 ferroxamine + Reduced riboflavin -> 2 Fe2+ + 2 ferroxamine minus Fe(3) + 2 H+ + Riboflavin in the cytoplasm. ferroxamine reductase, encoded by fhuF [b4367].
- Hydrogen sulfide + 2 O2 -> 2 H+ + Sulfate in the cytoplasm. Hydrogen sulfide oxidation, no gene assigned.
- ATP [cytoplasm] + H2O [cytoplasm] + Hg2+ [cytoplasm] -> ADP [cytoplasm] + H+ [cytoplasm] + Phosphate [cytoplasm] + Hg2+ [periplasm]. Mercury (Hg+2) ABC transporter (periplasm), encoded by zntA [b3469].
- Hg2+ [cytoplasm] + H+ [periplasm] -> H+ [cytoplasm] + Hg2+ [periplasm]. mercury (Hg+2) transport out via proton antiport (periplasm), encoded by fieF [b3915].
- 2 H+ [cytoplasm] + magnesium [periplasm] <-> magnesium [cytoplasm] + 2 H+ [periplasm]. magnesium (Mg+2) transport in/out via proton antiport (periplasm), no gene assigned.
- magnesium [periplasm] -> magnesium [cytoplasm]. magnesium (+2) transport in via diffusion, encoded by corA [b3816].
- ATP [cytoplasm] + H2O [cytoplasm] + magnesium [periplasm] -> ADP [cytoplasm] + H+ [cytoplasm] + magnesium [cytoplasm] + Phosphate [cytoplasm]. Magnesium (Mg+2) ABC transporter (ubtake, periplasm) (EC 3.6.3.2), encoded by mgtA [b4242].
- ATP [cytoplasm] + H2O [cytoplasm] + Molybdate [periplasm] -> ADP [cytoplasm] + H+ [cytoplasm] + Molybdate [cytoplasm] + Phosphate [cytoplasm]. molybdate transport via ABC system (periplasm) (EC 3.6.3.29), encoded by (modA [b0763] and modB [b0764] and modC [b0765]) or (cysA [b2422] and cysU [b2424] and cysW [b2423] and sbp [b3917]) or (cysA [b2422] and cysP [b2425] and cysU [b2424] and cysW [b2423]).
- Nitrous oxide [periplasm] <-> Nitrous oxide [cytoplasm]. nitrious oxide transport (diffusion), spontaneous (no gene).
- 2 Sodium [cytoplasm] + 3 H+ [periplasm] -> 3 H+ [cytoplasm] + 2 Sodium [periplasm]. sodium proton antiporter (H:NA is 1.5) (periplasm), encoded by nhaB [b1186].
- Sodium [cytoplasm] + 2 H+ [periplasm] -> 2 H+ [cytoplasm] + Sodium [periplasm]. sodium proton antiporter (H:NA is 2) (periplasm), encoded by nhaA [b0019].
- Sodium [cytoplasm] + H+ [periplasm] -> H+ [cytoplasm] + Sodium [periplasm]. sodium transport out via proton antiport (cytoplasm to periplasm), encoded by mdfA [b0842] or chaA [b1216].
- Ammonium [periplasm] <-> Ammonium [cytoplasm]. ammonia reversible transport (periplasm), encoded by amtB [b0451] (can also be spontaneous).
- Nitric oxide [periplasm] <-> Nitric oxide [cytoplasm]. NO transport (diffusion), spontaneous (no gene).
- O2 [periplasm] <-> O2 [cytoplasm]. o2 transport via diffusion (periplasm), spontaneous (no gene).
- H+ [periplasm] + Phosphate [periplasm] <-> H+ [cytoplasm] + Phosphate [cytoplasm]. phosphate reversible transport via symport (periplasm), encoded by pitB [b2987] or pitA [b3493].
- ATP [cytoplasm] + H2O [cytoplasm] + Phosphate [periplasm] -> ADP [cytoplasm] + H+ [cytoplasm] + 2 Phosphate [cytoplasm]. phosphate transport via ABC system (uptake, periplasm) (EC 3.6.3.27), encoded by pstA [b3726] and pstB [b3725] and pstC [b3727] and pstS [b3728].
- 2 H+ [periplasm] + Selenate [periplasm] -> 2 H+ [cytoplasm] + Selenate [cytoplasm]. selenate transport via proton symport (periplasm), encoded by cysA [b2422] and cysP [b2425] and cysU [b2424] and cysW [b2423].
- Menaquinol 8 + Selenate -> H2O + Menaquinone 8 + selenite in the cytoplasm. selenate reductase, encoded by ynfE [b1587] and ynfF [b1588] and ynfG [b1589] and ynfH [b1590].
- 4 Reduced glutathione + 2 H+ + selenite -> Selenodiglutathione + Oxidized glutathione + 3 H2O in the cytoplasm. selenate glutathione reductase, no gene assigned.
- Selenodiglutathione + H+ + NADPH -> Glutathiolselenolate + Reduced glutathione + NADP+ in the cytoplasm. selenate glutathione reductase II, no gene assigned.
- Glutathiolselenolate + NADPH -> Reduced glutathione + NADP+ + Selenide in the cytoplasm. selenate glutathione reductase III, no gene assigned.
- arsenate + 2 Reduced glutathione -> arsenite + Oxidized glutathione + H2O in the cytoplasm. arsenate reductase (EC 1.20.4.1), encoded by arsC [b3503] and grxB [b1064].
- H+ [periplasm] + selenite [periplasm] -> H+ [cytoplasm] + selenite [cytoplasm]. selenite transport via proton symport (periplasm), encoded by cysA [b2422] and cysP [b2425] and cysU [b2424] and cysW [b2423].
- sulfur dioxide [periplasm] <-> sulfur dioxide [cytoplasm]. SO2 transport via diffusion (periplasm), spontaneous (no gene).
- H+ [periplasm] + Sulfate [periplasm] -> H+ [cytoplasm] + Sulfate [cytoplasm]. sulfate transport in via proton symport (periplasm to cytoplasm), encoded by dauA [b1206].
- ATP [cytoplasm] + H2O [cytoplasm] + Sulfate [periplasm] -> ADP [cytoplasm] + H+ [cytoplasm] + Phosphate [cytoplasm] + Sulfate [cytoplasm]. sulfate transport via ABC system (periplasm) (EC 3.6.3.25), encoded by (cysA [b2422] and cysP [b2425] and cysU [b2424] and cysW [b2423]) or (modA [b0763] and modB [b0764] and modC [b0765]) or (cysA [b2422] and cysU [b2424] and cysW [b2423] and sbp [b3917]).
- ATP [cytoplasm] + H2O [cytoplasm] + Thiosulfate [periplasm] -> ADP [cytoplasm] + H+ [cytoplasm] + Phosphate [cytoplasm] + Thiosulfate [cytoplasm]. thiosulfate transport via ABC system (periplasm) (EC 3.6.3.25), encoded by (cysA [b2422] and cysP [b2425] and cysU [b2424] and cysW [b2423]) or (cysA [b2422] and cysU [b2424] and cysW [b2423] and sbp [b3917]).
- ATP [cytoplasm] + H2O [cytoplasm] + tungstate [periplasm] -> ADP [cytoplasm] + H+ [cytoplasm] + Phosphate [cytoplasm] + tungstate [cytoplasm]. tungstate transport via ABC system (periplasm) (EC 3.6.3.55), encoded by modA [b0763] and modB [b0764] and modC [b0765].
- ATP [cytoplasm] + Cadmium [cytoplasm] + H2O [cytoplasm] -> ADP [cytoplasm] + H+ [cytoplasm] + Phosphate [cytoplasm] + Cadmium [periplasm]. Cadmium (Cd+2) ABC transporter (periplasm) (EC 3.6.3.3, 3.6.3.46), encoded by zntA [b3469].
- Cadmium [periplasm] -> Cadmium [cytoplasm]. cadmium (+2) transport in via permease (no H+), encoded by zupT [b3040].
- Cadmium [cytoplasm] + H+ [periplasm] -> H+ [cytoplasm] + Cadmium [periplasm]. cadmium (Cd+2) transport out via proton antiport (periplasm), encoded by fieF [b3915] or zitB [b0752].
- ATP [cytoplasm] + Co2+ [cytoplasm] + H2O [cytoplasm] -> ADP [cytoplasm] + H+ [cytoplasm] + Phosphate [cytoplasm] + Co2+ [periplasm]. Cobalt (Co+2) ABC transporter (periplasm), encoded by zntA [b3469].
- Co2+ [periplasm] -> Co2+ [cytoplasm]. cobalt transport in via permease (no H+), encoded by zupT [b3040] or corA [b3816].
- Co2+ [cytoplasm] + H+ [periplasm] -> H+ [cytoplasm] + Co2+ [periplasm]. cobalt (Co+2) transport out via proton antiport (periplasm), encoded by zitB [b0752] or fieF [b3915].
- ATP [cytoplasm] + H2O [cytoplasm] + potassium [periplasm] -> ADP [cytoplasm] + H+ [cytoplasm] + potassium [cytoplasm] + Phosphate [cytoplasm]. Potassium ABC transporter (periplasm) (EC 3.6.3.10, 3.6.3.12), encoded by (kdpA [b0698] and kdpB [b0697] and kdpC [b0696]) or (kdpA [b0698] and kdpB [b0697] and kdpC [b0696] and kdpF [b4513]).
- potassium [cytoplasm] + H+ [periplasm] -> H+ [cytoplasm] + potassium [periplasm]. potassium transport out via proton antiport (periplasm), encoded by chaA [b1216] or mdfA [b0842] or kefB [b3350] or kefC [b0047].
- H+ [periplasm] + potassium [periplasm] -> H+ [cytoplasm] + potassium [cytoplasm]. potassium transport in via proton symport (periplasm), encoded by (sapD [b1291] and trkA [b3290] and trkH [b3849]) or kch [b1250] or (sapD [b1291] and trkA [b3290] and trkG [b1363]) or kup [b3747].
- Mn2+ [cytoplasm] + H+ [periplasm] -> H+ [cytoplasm] + Mn2+ [periplasm]. manganese (Mn+2) transport out via proton antiport (periplasm), encoded by fieF [b3915] or zitB [b0752].
- Mn2+ [periplasm] -> Mn2+ [cytoplasm]. manganese transport in via permease (no H+), encoded by zupT [b3040].
- ATP [cytoplasm] + H2O [cytoplasm] + nickel [cytoplasm] -> ADP [cytoplasm] + H+ [cytoplasm] + Phosphate [cytoplasm] + nickel [periplasm]. Nickle (Ni+2) ABC transporter (periplasm) (EC 3.6.3.24), encoded by zntA [b3469].
- nickel [periplasm] -> nickel [cytoplasm]. nickel (+2) transport in via permease (no H+), encoded by corA [b3816].
- nickel [cytoplasm] + H+ [periplasm] -> H+ [cytoplasm] + nickel [periplasm]. nickle (Ni+2) transport out via proton antiport (periplasm), encoded by fieF [b3915] or zitB [b0752].
- ATP [cytoplasm] + H2O [cytoplasm] + nickel [periplasm] -> ADP [cytoplasm] + H+ [cytoplasm] + nickel [cytoplasm] + Phosphate [cytoplasm]. nickel transport via ABC system (uptake, periplasm) (EC 3.6.3.24), encoded by (nikA [b3476] and nikB [b3477] and nikC [b3478] and nikD [b3479] and nikE [b3480]) or mgtA [b4242].
- H+ [periplasm] + Nitrite [periplasm] <-> H+ [cytoplasm] + Nitrite [cytoplasm]. nitrite transport in via proton symport, reversible (periplasm), encoded by nirC [b3367] or narK [b1223].
- Nitrite [cytoplasm] + Nitrate [periplasm] -> Nitrate [cytoplasm] + Nitrite [periplasm]. nitrate transport in via nitrite antiport (periplasm), encoded by narK [b1223] or narU [b1469].
- ATP [cytoplasm] + H2O [cytoplasm] + Zinc [cytoplasm] -> ADP [cytoplasm] + H+ [cytoplasm] + Phosphate [cytoplasm] + Zinc [periplasm]. Zinc (Zn+2) ABC transporter, efflux (periplasm) (EC 3.6.3.5), encoded by zntA [b3469].
- Zinc [periplasm] -> Zinc [cytoplasm]. zinc transport in via permease (no H+), encoded by zupT [b3040].
- Zinc [cytoplasm] + H+ [periplasm] -> H+ [cytoplasm] + Zinc [periplasm]. zinc (Zn+2) transport out via proton antiport (periplasm), encoded by fieF [b3915] or zitB [b0752].
- ATP [cytoplasm] + H2O [cytoplasm] + Zinc [periplasm] -> ADP [cytoplasm] + H+ [cytoplasm] + Phosphate [cytoplasm] + Zinc [cytoplasm]. zinc (Zn+2) transport via ABC system (periplasm) (EC 3.6.3.5), encoded by znuA [b1857] and znuB [b1859] and znuC [b1858].